Galactose metabolism in Enterococcus faecalis T12
Subsystem of AGORA2 Enterococcus faecalis T12, a genome-scale metabolic model of Enterococcus faecalis T12, version 2.01. It holds 8 reactions and 13 genes.

1. galactose-6-phosphate isomerase (GAL6PI), EC 5.3.1.26
   6-Phospho-D-galactose ⇌ D-Tagatose 6-phosphate  (cytosol)
   Genes: WME_RS12410 or WME_RS12405

2. b-galactosidase (LACZ), EC 3.2.1.23
   H2O + Lactose → D-Galactose + D-glucose  (cytosol)
   Genes: WME_RS12075

3. Galactokinase (GALK), EC 2.7.1.6
   ATP + D-Galactose → ADP + D-galactopyranose 1-phosphate + H+  (cytosol)
   Genes: WME_RS08770

4. Galactose-1-Phosphate Uridylyltransferase (GALT), EC 2.7.7.10, 2.7.7.64
   D-galactopyranose 1-phosphate + H+ + UTP ⇌ Diphosphate + UDP-D-galactose(2-)  (cytosol)
   Genes: WME_RS15785 or WME_RS08780

5. UDPglucose 4-Epimerase (UDPG4E), EC 5.1.3.2
   UDPglucose ⇌ UDP-D-galactose(2-)  (cytosol)
   Genes: WME_RS08775 or WME_RS15790 or WME_RS13415 or WME_RS06655

6. UDPglucose-Hexose-1-Phosphate Uridylyltransferase (UGLT), EC 2.7.7.12
   D-galactopyranose 1-phosphate + UDPglucose ⇌ D-Glucose 1-phosphate + UDP-D-galactose(2-)  (cytosol)

7. UTP-Glucose-1-Phosphate Uridylyltransferase (GALU), EC 2.7.7.9
   D-Glucose 1-phosphate + H+ + UTP ⇌ Diphosphate + UDPglucose  (cytosol)
   Genes: WME_RS11785

8. Tagatose-bisphosphate aldolase (TGBPA), EC 4.1.2.40
   D-Tagatose 1,6-biphosphate ⇌ Dihydroxyacetone phosphate + Glyceraldehyde 3-phosphate  (cytosol)
   Genes: WME_RS12085 or WME_RS06900